One subsystem of AGORA 1.03 Lactobacillus brevis subsp. gravesensis ATCC 27305, a genome-scale metabolic model of Lactobacillus brevis subsp. gravesensis ATCC 27305: 11 reactions and 12 genes.

1. 3-deoxy-D-arabino-heptulosonate 7-phosphate synthetase, EC 2.5.1.54
   D-Erythrose 4-phosphate + H2O + Phosphoenolpyruvate => 2-Dehydro-3-deoxy-D-arabino-heptonate 7-phosphate + phosphate  (cytosol)
   Genes: 525310.3.peg.1156

2. 3-dehydroquinate synthase, EC 4.2.3.4
   2-Dehydro-3-deoxy-D-arabino-heptonate 7-phosphate => 3-Dehydroquinate + phosphate  (cytosol)
   Genes: 525310.3.peg.1155

3. 3-dehydroquinate dehydratase, irreversible, EC 4.2.1.10
   3-Dehydroquinate => 3-Dehydroshikimate + H2O  (cytosol)
   Genes: 525310.3.peg.54

4. shikimate dehydrogenase, EC 1.1.1.25, 1.1.1.282
   3-Dehydroshikimate + H+ + NADPH <=> NADP+ + Shikimate  (cytosol)
   Genes: 525310.3.peg.63

5. shikimate kinase, EC 2.7.1.71
   ATP + Shikimate => ADP + H+ + Shikimate 5-phosphate  (cytosol)
   Genes: 525310.3.peg.62

6. 3-phosphoshikimate 1-carboxyvinyltransferase, EC 2.5.1.19
   Phosphoenolpyruvate + Shikimate 5-phosphate <=> 5-O-(1-Carboxyvinyl)-3-phosphoshikimate + phosphate  (cytosol)
   Genes: 525310.3.peg.60

7. chorismate synthase, EC 4.2.3.5
   5-O-(1-Carboxyvinyl)-3-phosphoshikimate => chorismate + phosphate  (cytosol)
   Genes: 525310.3.peg.59

8. chorismate mutase, EC 5.4.99.5
   chorismate => Prephenate  (cytosol)
   Genes: 525310.3.peg.58

9. L-arogenate:2-oxoglutarate aminotransferase
   L-Arogenate + Oxaloacetate <=> L-aspartate(1-) + Prephenate  (cytosol)
   Genes: 525310.3.peg.107 or 525310.3.peg.2778

10. prephenate dehydratase, EC 4.2.1.51, 4.2.1.91
   H+ + Prephenate => CO2 + H2O + keto-phenylpyruvate  (cytosol)
   Genes: 525310.3.peg.1296

11. Phenylalanine Transaminase, EC 2.6.1.1, 2.6.1.5, 2.6.1.57
   2-Oxoglutarate + L-phenylalanine <=> L-glutamate(1-) + keto-phenylpyruvate  (cytosol)
   Genes: 525310.3.peg.1732 or 525310.3.peg.2778

Genes: 525310.3.peg.58, 525310.3.peg.59, 525310.3.peg.1156, 525310.3.peg.1155, 525310.3.peg.54, 525310.3.peg.107, 525310.3.peg.2778, 525310.3.peg.1732, 525310.3.peg.1296, 525310.3.peg.60, 525310.3.peg.63, 525310.3.peg.62

Subsystem: Phenylalanine metabolism